Path2Models BMID000000140237: Cyanoamino acid metabolism
Organism: Campylobacter jejuni subsp. jejuni serotype HS:41 (strain ICDCCJ07001)
5 reactions and 3 genes.
The model assigns no subsystems; reactions are grouped by the KEGG pathway of their KEGG reaction, so a group may be only a fragment of its pathway. Arrows are two-way because the pipeline did not curate directions.

1. 5,10-Methylenetetrahydrofolate:glycine hydroxymethyltransferase (MNXR2619_i), EC 2.1.2.1
   (6R)-5,10-methylenetetrahydrofolate + H2O + glycine <=> L-serine + (6S)-5,6,7,8-tetrahydrofolate  (intracellular)
   Genes: ICDCCJ_366

2. (5-Glutamyl)-peptide:amino-acid 5-glutamyltransferase (MNXR41383_i), EC 2.3.2.2
   H2O + gamma-Glutamyl-beta-cyanoalanine <=> H(+) + 3-cyano-L-alaninate + L-glutamate  (intracellular)
   Genes: ICDCCJ_35

3. gamma-Glutamyl-beta-aminopropiononitrile amidohydrolase (MNXR59575_i), EC 2.3.2.2
   H2O + gamma-glutamyl-beta-aminopropiononitrile <=> β-aminopropionitrile + L-glutamate  (intracellular)
   Genes: ICDCCJ_35

4. L-Asparagine amidohydrolase (MNXR842_i), EC 3.5.1.1, 3.5.1.38, 3.5.5.4
   NH4(+) + L-aspartate(1-) <=> L-asparagine zwitterion + H2O  (intracellular)
   Genes: ICDCCJ_25

5. L-aspartate:ammonia ligase (AMP-forming) (MNXR844_i), EC 6.3.1.1, 6.3.5.4
   H(+) + diphosphate(3-) + AMP + L-asparagine zwitterion <=> NH4(+) + ATP + L-aspartate(1-)  (intracellular)
   Genes: ICDCCJ_25

Genes: ICDCCJ_25, ICDCCJ_366, ICDCCJ_35